Nicotinate and nicotinamide metabolism in Lactobacillus sp. UMNPBX15
Subsystem of Lactobacillus sp. UMNPBX15 (Tjmoutinho/Lactobacillus), a genome-scale metabolic model of Lactobacillus sp. UMNPBX15. It holds 8 reactions and 7 genes.
The model file names no subsystems; reactions are grouped by the subsystem or pathway that their identifiers have in BiGG, VMH, KEGG or MetaCyc, so a group may be only a fragment of its pathway.

1. Nicotinamide amidohydrolase, EC 3.5.1.19, 3.5.1.4
   H2O + Nicotinamide => NH3 + Niacin  (cytosol)
   Genes: 2042032_._3_._peg_._2059

2. Nicotinate D-ribonucleotide:diphosphate phosphoribosyltransferase, EC 2.4.2.11
   PPi + Nicotinate ribonucleotide <=> PRPP + Niacin  (cytosol)
   Genes: 2042032_._3_._peg_._138

3. Nicotinate-nucleotide:pyrophosphate phosphoribosyltransferase (carboxylating), EC 2.4.2.19
   H+ + PRPP + Quinolinate => CO2 + PPi + Nicotinate ribonucleotide  (cytosol)
   Genes: 2042032_._3_._peg_._56

4. ATP:nicotinamide-nucleotide adenylyltransferase, EC 2.7.7.1, 2.7.7.18
   ATP + Nicotinate ribonucleotide <=> PPi + Deamido-NAD  (cytosol)
   Genes: 2042032_._3_._peg_._1119 or 2042032_._3_._peg_._1119

5. deamido-NAD+:ammonia ligase (AMP-forming), EC 6.3.1.5, 6.3.5.1
   ATP + NH3 + Deamido-NAD => NAD + PPi + AMP + 2 H+  (cytosol)
   Genes: 2042032_._3_._peg_._139

6. ATP:N-ribosylnicotinamide 5'-phosphotransferase, EC 2.7.1.22
   ATP + N-Ribosylnicotinamide <=> ADP + H+ + Nicotinamide ribonucleotide  (cytosol)
   Genes: 2042032_._3_._peg_._307

7. ATP:nicotinamide-nucleotide adenylyltransferase, EC 2.7.7.1, 2.7.7.18
   ATP + Nicotinamide ribonucleotide <=> NAD + PPi  (cytosol)
   Genes: 2042032_._3_._peg_._1119

8. ATP:NAD+ 2'-phosphotransferase, EC 2.7.1.23
   ATP + NAD <=> NADP + ADP + H+  (cytosol)
   Genes: 2042032_._3_._peg_._576

Genes: 2042032_._3_._peg_._56, 2042032_._3_._peg_._2059, 2042032_._3_._peg_._1119, 2042032_._3_._peg_._138, 2042032_._3_._peg_._307, 2042032_._3_._peg_._576, 2042032_._3_._peg_._139